A KEGG organism pathway
Organism: Lytechinus variegatus (green sea urchin) (Eukaryotes > Animals > other Deuterostomes > Echinoderms) (part 9 of 11)
The steps and any description are KEGG's general ones. This genome's genes are matched to them by orthology.

[Further reactions]
N-Acylsphingosine <=> Sphingomyelin. Sphingomyelin + H2O <=> N-Acylsphingosine + Choline phosphate (R02541, EC 3.1.4.12). Catalysed by sphingomyelin phosphodiesterase: 121428049; sphingomyelin phosphodiesterase 2: 121406132, 121406340; sphingomyelin phosphodiesterase 3: 121407772, 121409408; sphingomyelin phosphodiesterase 4: 121406878, 121408520; ectonucleotide pyrophosphatase/phosphodiesterase family member 7: 121430459, 121431130, 121431193.
N-Acylsphingosine <=> Galactosylceramide. Galactosylceramide + H2O <=> D-Galactose + N-Acylsphingosine (R03617, EC 3.2.1.46). Catalysed by galactosylceramidase: 121425264.
Galactosylceramide <=> GM4. Galactosylceramide + N-Acetylneuraminate <=> GM4 + H2O (R04018, EC 3.2.1.18). Catalysed by sialidase-1: neu1 (121428639), 121429571, 121429572, 121429573; sialidase-2/3/4: 121405718, 121405784, 121405851.
Galactosylceramide <=> Sulfatide. Sulfatide + H2O <=> Galactosylceramide + Sulfate (R04856, EC 3.1.6.8). Catalysed by arylsulfatase A: 121407699, 121407700, 121407900, 121407901, 121408847.
N-Acylsphingosine <=> Ceramide 1-phosphate. Ceramide 1-phosphate + H2O <=> N-Acylsphingosine + Orthophosphate (R06522, EC 3.1.3.4). Catalysed by phospholipid phosphatase: 121406950, 121408182; sphingosine-1-phosphate phosphatase 1: 121424880.
S-(Hydroxymethyl)glutathione <=> S-Formylglutathione. S-(Hydroxymethyl)glutathione + NAD+ <=> S-Formylglutathione + NADH + H+ (R06983, EC 1.1.1.284). Catalysed by S-(hydroxymethyl)glutathione dehydrogenase / alcohol dehydrogenase: adh5.
(GlcNAc)2 (Man)5 (Asn)1 <=> (GlcNAc)3 (Man)5 (Asn)1. UDP-N-acetyl-D-glucosamine + G00012 <=> UDP + G00013 (R05983, EC 2.4.1.101). Catalysed by alpha-1,3-mannosyl-glycoprotein beta-1,2-N-acetylglucosaminyltransferase: mgat1 (121410767).
(GalNAc)2 (GlcA)1 (S)2 <=> DWA-2. G12336 + H2O <=> DWA-2 + N-Acetylgalactosamine 4-sulfate (R07825, EC 3.2.1.35). Catalysed by hyaluronoglucosaminidase: 121412987, 121413824, 121414421, 121414446, 121427759.
Molybdoenzyme molybdenum cofactor <=> Thio-molybdenum cofactor. Molybdoenzyme molybdenum cofactor + L-Cysteine + Reduced acceptor + H+ <=> Thio-molybdenum cofactor + L-Alanine + H2O + Acceptor (R11583, EC 2.8.1.9). Catalysed by molybdenum cofactor sulfurtransferase: 121410638.
Dopamine <=> 3,4-Dihydroxyphenylacetaldehyde. Dopamine + H2O + Oxygen <=> 3,4-Dihydroxyphenylacetaldehyde + Ammonia + Hydrogen peroxide (R04300, EC 1.4.3.4). Catalysed by monoamine oxidase: 121407000, 121407002, 121407003, 121408328, 121422464, 121422775, 121428513, 121428606.
Dopamine <=> 3-Methoxytyramine. S-Adenosyl-L-methionine + Dopamine <=> S-Adenosyl-L-homocysteine + 3-Methoxytyramine (R04301, EC 2.1.1.6). Catalysed by catechol O-methyltransferase: 121407578, 121407779, 121419132.
3-Methoxytyramine <=> 3-Methoxy-4-hydroxyphenylacetaldehyde. 3-Methoxytyramine + H2O + Oxygen <=> 3-Methoxy-4-hydroxyphenylacetaldehyde + Hydrogen peroxide + Ammonia (R04890, EC 1.4.3.4). Catalysed by monoamine oxidase: 121407000, 121407002, 121407003, 121408328, 121422464, 121422775, 121428513, 121428606.
Homovanillate <=> 3,4-Dihydroxyphenylacetate. S-Adenosyl-L-methionine + 3,4-Dihydroxyphenylacetate <=> S-Adenosyl-L-homocysteine + Homovanillate (R03304, EC 2.1.1.6). Catalysed by catechol O-methyltransferase: 121407578, 121407779, 121419132.
gamma-L-Glutamyl-L-cysteine <=> 5-Oxoproline + L-Cysteine (R02743, EC 4.3.2.9). Catalysed by gamma-glutamylcyclotransferase: 121407523, 121407524, 121407727, 121409403, 121409421.
5-Oxoproline <=> L-Glutamate. ATP + 5-Oxoproline + 2 H2O <=> ADP + Orthophosphate + L-Glutamate (R00251, EC 3.5.2.9). Catalysed by 5-oxoprolinase (ATP-hydrolysing): oplah (121407389).
Propanoate <=> Propanoyl-CoA. ATP + Propanoate + CoA <=> AMP + Diphosphate + Propanoyl-CoA (R00925, EC 6.2.1.1, 6.2.1.17). Catalysed by acetyl-CoA synthetase: acss1, 121430860; propionyl-CoA synthetase: acss3 (121421647).
D-Tagatose 6-phosphate <=> D-Tagatose 1,6-bisphosphate. D-Tagatose 6-phosphate + ATP <=> D-Tagatose 1,6-bisphosphate + ADP (R03236, EC 2.7.1.11). Catalysed by 6-phosphofructokinase 1: 121426977.
D-Tagatose 6-phosphate <=> D-Tagatose 1,6-bisphosphate. CTP + D-Tagatose 6-phosphate <=> CDP + D-Tagatose 1,6-bisphosphate (R03237, EC 2.7.1.11). Catalysed by 6-phosphofructokinase 1: 121426977.
D-Tagatose 6-phosphate <=> D-Tagatose 1,6-bisphosphate. UTP + D-Tagatose 6-phosphate <=> UDP + D-Tagatose 1,6-bisphosphate (R03238, EC 2.7.1.11). Catalysed by 6-phosphofructokinase 1: 121426977.
D-Tagatose 6-phosphate <=> D-Tagatose 1,6-bisphosphate. ITP + D-Tagatose 6-phosphate <=> IDP + D-Tagatose 1,6-bisphosphate (R03239, EC 2.7.1.11). Catalysed by 6-phosphofructokinase 1: 121426977.
D-myo-Inositol 1,4,5-trisphosphate <=> 1D-myo-Inositol 1,4-bisphosphate. D-myo-Inositol 1,4,5-trisphosphate + H2O <=> 1D-myo-Inositol 1,4-bisphosphate + Orthophosphate (R03394, EC 3.1.3.56). Catalysed by inositol polyphosphate 5-phosphatase INPP5A: inpp5a; inositol polyphosphate 5-phosphatase INPP5J/K: 121408447, 121408510.
1D-myo-Inositol 1,4-bisphosphate <=> myo-Inositol 4-phosphate. 1D-myo-Inositol 1,4-bisphosphate + H2O <=> myo-Inositol 4-phosphate + Orthophosphate (R03393, EC 3.1.3.57). Catalysed by inositol polyphosphate 1-phosphatase: 121425963, 121426670.
myo-Inositol 4-phosphate <=> myo-Inositol. myo-Inositol 4-phosphate + H2O <=> myo-Inositol + Orthophosphate (R01186, EC 3.1.3.25). Catalysed by myo-inositol-1(or 4)-monophosphatase: 121407414.
D-myo-Inositol 1,4,5-trisphosphate <=> 1D-myo-Inositol 1,3,4,5-tetrakisphosphate. 1D-myo-Inositol 1,3,4,5-tetrakisphosphate + H2O <=> D-myo-Inositol 1,4,5-trisphosphate + Orthophosphate (R03434, EC 3.1.3.62). Catalysed by multiple inositol-polyphosphate phosphatase / 2,3-bisphosphoglycerate 3-phosphatase: 121427701, 121427923.
1D-myo-Inositol 1,3,4,5-tetrakisphosphate <=> 1D-myo-Inositol 1,3,4-trisphosphate. ATP + 1D-myo-Inositol 1,3,4-trisphosphate <=> ADP + 1D-myo-Inositol 1,3,4,5-tetrakisphosphate (R03428, EC 2.7.1.159). Catalysed by inositol-1,3,4-trisphosphate 5/6-kinase / inositol-tetrakisphosphate 1-kinase: itpk1.
D-myo-Inositol 1,4,5-trisphosphate <=> 1D-myo-Inositol 1,4,5,6-tetrakisphosphate. ATP + D-myo-Inositol 1,4,5-trisphosphate <=> ADP + 1D-myo-Inositol 1,4,5,6-tetrakisphosphate (R05800, EC 2.7.1.151). Catalysed by inositol-polyphosphate multikinase: ipmk.
1D-myo-Inositol 1,4,5,6-tetrakisphosphate <=> 1D-myo-Inositol 1,3,4,5,6-pentakisphosphate. ATP + 1D-myo-Inositol 1,4,5,6-tetrakisphosphate <=> ADP + 1D-myo-Inositol 1,3,4,5,6-pentakisphosphate (R05801, EC 2.7.1.151). Catalysed by inositol-polyphosphate multikinase: ipmk.
4-Aminobutyraldehyde <=> 4-Aminobutanoate. 4-Aminobutyraldehyde + NADP+ + H2O <=> 4-Aminobutanoate + NADPH + H+ (R01986, EC 1.2.1.3). Catalysed by aldehyde dehydrogenase (NAD+): aldh16a1, 121417280, 121417406, 121417408, 121417673, 121423422, 121423431; aldehyde dehydrogenase family 9 member A1: 121429090, 121429151; aldehyde dehydrogenase family 7 member A1: 121416086, 121416193.
4-Aminobutyraldehyde <=> 4-Aminobutanoate. 4-Aminobutyraldehyde + NAD+ + H2O <=> 4-Aminobutanoate + NADH + H+ (R02549, EC 1.2.1.3). Catalysed by aldehyde dehydrogenase (NAD+): aldh16a1, 121417280, 121417406, 121417408, 121417673, 121423422, 121423431; aldehyde dehydrogenase family 9 member A1: 121429090, 121429151; aldehyde dehydrogenase family 7 member A1: 121416086, 121416193.
Putrescine <=> N-Acetylputrescine. Acetyl-CoA + Putrescine <=> CoA + N-Acetylputrescine (R01154, EC 2.3.1.57). Catalysed by diamine N-acetyltransferase: 121406013, 121410394, 121423011, 121423981, 121429752, 121429785, 121429858, 121430099, 121430134, 121431177.
Spermidine <=> Spermine. S-Adenosylmethioninamine + Spermidine <=> 5'-Methylthioadenosine + Spermine (R02869, EC 2.5.1.22). Catalysed by spermine synthase: 121414251.
5-Hydroxy-L-tryptophan <=> 5-Hydroxy-N-formylkynurenine. 5-Hydroxy-L-tryptophan + Oxygen <=> 5-Hydroxy-N-formylkynurenine (R02702, EC 1.13.11.52). Catalysed by indoleamine 2,3-dioxygenase: 121417064, 121423102.
5-Hydroxy-N-formylkynurenine <=> 5-Hydroxykynurenine. 5-Hydroxy-N-formylkynurenine + H2O <=> 5-Hydroxykynurenine + Formate (R04911, EC 3.5.1.9). Catalysed by arylformamidase: 121429164.
L-Noradrenaline <=> 3,4-Dihydroxymandelaldehyde. L-Noradrenaline + H2O + Oxygen <=> 3,4-Dihydroxymandelaldehyde + Ammonia + Hydrogen peroxide (R02532, EC 1.4.3.4). Catalysed by monoamine oxidase: 121407000, 121407002, 121407003, 121408328, 121422464, 121422775, 121428513, 121428606.
3,4-Dihydroxymandelaldehyde <=> L-Adrenaline. L-Adrenaline + H2O + Oxygen <=> 3,4-Dihydroxymandelaldehyde + Methylamine + Hydrogen peroxide (R02919, EC 1.4.3.4). Catalysed by monoamine oxidase: 121407000, 121407002, 121407003, 121408328, 121422464, 121422775, 121428513, 121428606.
L-Adrenaline <=> L-Metanephrine. S-Adenosyl-L-methionine + L-Adrenaline <=> S-Adenosyl-L-homocysteine + L-Metanephrine (R02920, EC 2.1.1.6). Catalysed by catechol O-methyltransferase: 121407578, 121407779, 121419132.
L-Metanephrine <=> 3-Methoxy-4-hydroxyphenylglycolaldehyde. L-Metanephrine + H2O + Oxygen <=> 3-Methoxy-4-hydroxyphenylglycolaldehyde + Hydrogen peroxide + Methylamine (R04894, EC 1.4.3.4). Catalysed by monoamine oxidase: 121407000, 121407002, 121407003, 121408328, 121422464, 121422775, 121428513, 121428606.
3,4-Dihydroxymandelaldehyde <=> 3,4-Dihydroxyphenylethyleneglycol. 3,4-Dihydroxyphenylethyleneglycol + NAD+ <=> 3,4-Dihydroxymandelaldehyde + NADH + H+ (R04880, EC 1.1.1.1). Catalysed by S-(hydroxymethyl)glutathione dehydrogenase / alcohol dehydrogenase: adh5.
3,4-Dihydroxyphenylethyleneglycol <=> 3-Methoxy-4-hydroxyphenylethyleneglycol. S-Adenosyl-L-methionine + 3,4-Dihydroxyphenylethyleneglycol <=> S-Adenosyl-L-homocysteine + 3-Methoxy-4-hydroxyphenylethyleneglycol (R04881, EC 2.1.1.6). Catalysed by catechol O-methyltransferase: 121407578, 121407779, 121419132.
3,4-Dihydroxymandelate <=> 3-Methoxy-4-hydroxymandelate. S-Adenosyl-L-methionine + 3,4-Dihydroxymandelate <=> S-Adenosyl-L-homocysteine + 3-Methoxy-4-hydroxymandelate (R04887, EC 2.1.1.6). Catalysed by catechol O-methyltransferase: 121407578, 121407779, 121419132.
L-Noradrenaline <=> L-Normetanephrine. S-Adenosyl-L-methionine + L-Noradrenaline <=> S-Adenosyl-L-homocysteine + L-Normetanephrine (R02534, EC 2.1.1.6). Catalysed by catechol O-methyltransferase: 121407578, 121407779, 121419132.
L-Normetanephrine <=> 3-Methoxy-4-hydroxyphenylglycolaldehyde. L-Normetanephrine + H2O + Oxygen <=> 3-Methoxy-4-hydroxyphenylglycolaldehyde + Ammonia + Hydrogen peroxide (R04893, EC 1.4.3.4). Catalysed by monoamine oxidase: 121407000, 121407002, 121407003, 121408328, 121422464, 121422775, 121428513, 121428606.
L-Glutamate 5-semialdehyde <=> L-Glutamate. L-Glutamate 5-semialdehyde + NAD+ + H2O <=> L-Glutamate + NADH + H+ (R00245, EC 1.2.1.88). Catalysed by 1-pyrroline-5-carboxylate dehydrogenase: 121427461.
3'-Phosphoadenylyl sulfate <=> Adenylyl sulfate. 3'-Phosphoadenylyl sulfate + H2O <=> Adenylyl sulfate + Orthophosphate (R00508, EC 3.1.3.7). Catalysed by 3'(2'), 5'-bisphosphate nucleotidase: bpnt1 (121418763); Golgi-resident PAP phosphatase: bpnt2 (121430541).
D-Galactose <=> Galactitol. D-Galactose + NADH + H+ <=> Galactitol + NAD+ (R01093, EC 1.1.1.21). Catalysed by aldehyde reductase: 121422977, 121425282, 121431945, 121432121.
D-Galactose <=> Galactitol. D-Galactose + NADPH + H+ <=> Galactitol + NADP+ (R01095, EC 1.1.1.21). Catalysed by aldehyde reductase: 121422977, 121425282, 121431945, 121432121.
Lactose <=> alpha-D-Glucose + D-Galactose. Lactose + H2O <=> alpha-D-Glucose + D-Galactose (R01678, EC 3.2.1.108, 3.2.1.23). Catalysed by lactase-phlorizin hydrolase: 121418045, 121418723, 121418967; beta-galactosidase: 121426225.
1-Alkyl-2-acylglycerol <=> 1-Alkyl-2-acylglycerophosphoethanolamine. CDP-ethanolamine + 1-Alkyl-2-acylglycerol <=> CMP + 1-Alkyl-2-acylglycerophosphoethanolamine (R06364, EC 2.7.8.1). Catalysed by ethanolaminephosphotransferase: 121430858, 121432166; choline/ethanolamine phosphotransferase: 121421621.
sn-Glycerol 3-phosphate <=> Glycerone phosphate. sn-Glycerol 3-phosphate + NAD+ <=> Glycerone phosphate + NADH + H+ (R00842, EC 1.1.1.8). Catalysed by glycerol-3-phosphate dehydrogenase (NAD+): 121410359.
sn-Glycerol 3-phosphate <=> Glycerol. ATP + Glycerol <=> ADP + sn-Glycerol 3-phosphate (R00847, EC 2.7.1.30). Catalysed by glycerol kinase: 121420424.
sn-Glycerol 3-phosphate <=> Glycerone phosphate. sn-Glycerol 3-phosphate + FAD <=> Glycerone phosphate + FADH2 (R00848, EC 1.1.5.3). Catalysed by glycerol-3-phosphate dehydrogenase: 121421384.
Acylglycerone phosphate <=> O-Alkylglycerone phosphate. Acylglycerone phosphate + Long-chain alcohol <=> O-Alkylglycerone phosphate + Long-chain acid anion (R04311, EC 2.5.1.26). Catalysed by alkyldihydroxyacetonephosphate synthase: agps (121410325).
1-Alkyl-2-acetyl-sn-glycerol <=> 2-Acetyl-1-alkyl-sn-glycero-3-phosphocholine. CDP-choline + 1-Alkyl-2-acetyl-sn-glycerol <=> CMP + 2-Acetyl-1-alkyl-sn-glycero-3-phosphocholine (R04321, EC 2.7.8.2). Catalysed by choline/ethanolamine phosphotransferase: 121421621.
2-Acetyl-1-alkyl-sn-glycero-3-phosphocholine <=> 1-Organyl-2-lyso-sn-glycero-3-phosphocholine. Acetyl-CoA + 1-Organyl-2-lyso-sn-glycero-3-phosphocholine <=> CoA + 2-Acetyl-1-alkyl-sn-glycero-3-phosphocholine (R03437, EC 2.3.1.67). Catalysed by lysophosphatidylcholine acyltransferase / lyso-PAF acetyltransferase: 121407312, 121407373.
1-Organyl-2-lyso-sn-glycero-3-phosphocholine <=> 1-Radyl-2-acyl-sn-glycero-3-phosphocholine. Acyl-CoA + 1-Organyl-2-lyso-sn-glycero-3-phosphocholine <=> CoA + 1-Radyl-2-acyl-sn-glycero-3-phosphocholine (R03438, EC 2.3.1.23). Catalysed by lysophosphatidylcholine acyltransferase / lyso-PAF acetyltransferase: 121407312, 121407373.
1-Organyl-2-lyso-sn-glycero-3-phosphocholine <=> 1-Radyl-2-acyl-sn-glycero-3-phosphocholine. 1-Radyl-2-acyl-sn-glycero-3-phosphocholine + H2O <=> 1-Organyl-2-lyso-sn-glycero-3-phosphocholine + Carboxylate (R07387, EC 3.1.1.4). Catalysed by secretory phospholipase A2: 121408784, 121409370, 121423560, 121423631, 121423885, 121423895, 121423966, 121423972, 121423985, 121424015, 121424364, 121424395, 121424433, 121424535; phospholipase B1, membrane-associated: 121417996; calcium-independent phospholipase A2: 121422366.
2-Acetyl-1-alkyl-sn-glycero-3-phosphocholine <=> 1-Organyl-2-lyso-sn-glycero-3-phosphocholine. 2-Acetyl-1-alkyl-sn-glycero-3-phosphocholine + H2O <=> 1-Organyl-2-lyso-sn-glycero-3-phosphocholine + Acetate (R04452, EC 3.1.1.47). Catalysed by platelet-activating factor acetylhydrolase: 121420081, 121420085; platelet-activating factor acetylhydrolase IB subunit alpha: 121408796; platelet-activating factor acetylhydrolase IB subunit beta/gamma: 121420111.
1,2-Diacyl-sn-glycerol <=> Phosphatidate. ATP + 1,2-Diacyl-sn-glycerol <=> ADP + Phosphatidate (R02240, EC 2.7.1.107). Catalysed by diacylglycerol kinase (ATP): 121405819, dgkb (121410754), 121427055, 121429767.
N-Acetyl-D-glucosamine 6-phosphate <=> D-Glucosamine 6-phosphate. N-Acetyl-D-glucosamine 6-phosphate + H2O <=> D-Glucosamine 6-phosphate + Acetate (R02059, EC 3.5.1.25). Catalysed by N-acetylglucosamine-6-phosphate deacetylase: 121409591, 121410315, 121430991.
cis-4-Hydroxy-D-proline <=> 1-Pyrroline-4-hydroxy-2-carboxylate. cis-4-Hydroxy-D-proline + Oxygen <=> 1-Pyrroline-4-hydroxy-2-carboxylate + Hydrogen peroxide (R04221, EC 1.4.3.3). Catalysed by D-amino-acid oxidase: 121407163, 121407246, 121410012.
3-(Methylthio)propanoate <=> 1,2-Dihydroxy-5-(methylthio)pent-1-en-3-one. 1,2-Dihydroxy-5-(methylthio)pent-1-en-3-one + Oxygen <=> 3-(Methylthio)propanoate + Formate + CO (R07363, EC 1.13.11.53). Catalysed by 1,2-dihydroxy-3-keto-5-methylthiopentene dioxygenase: adi1.
Ethylene oxide <=> Ethylene glycol. Ethylene oxide + H2O <=> Ethylene glycol (R05842, EC 3.3.2.10). Catalysed by soluble epoxide hydrolase / lipid-phosphate phosphatase: ephx2 (121411837), 121428539.
Phytic acid <=> 1-Diphosinositol pentakisphosphate. ATP + Phytic acid <=> ADP + 1-Diphosinositol pentakisphosphate (R05799, EC 2.7.4.24). Catalysed by inositol-hexakisphosphate/diphosphoinositol-pentakisphosphate 1-kinase: 121411229.
1-Diphosinositol pentakisphosphate <=> 1D-myo-Inositol 1,5-bis(diphosphate) 2,3,4,6-tetrakisphosphate. ATP + 1-Diphosinositol pentakisphosphate <=> ADP + 1D-myo-Inositol 1,5-bis(diphosphate) 2,3,4,6-tetrakisphosphate (R10548, EC 2.7.4.21). Catalysed by inositol-hexakisphosphate 5-kinase: 121426739.
Phytic acid <=> 5-PP-InsP5. ATP + Phytic acid <=> ADP + 5-PP-InsP5 (R09087, EC 2.7.4.21). Catalysed by inositol-hexakisphosphate 5-kinase: 121426739.
5-PP-InsP5 <=> 1D-myo-Inositol 1,5-bis(diphosphate) 2,3,4,6-tetrakisphosphate. ATP + 5-PP-InsP5 <=> ADP + 1D-myo-Inositol 1,5-bis(diphosphate) 2,3,4,6-tetrakisphosphate (R08964, EC 2.7.4.24). Catalysed by inositol-hexakisphosphate/diphosphoinositol-pentakisphosphate 1-kinase: 121411229.
1-Acylglycerol <=> 1-Acyl-sn-glycerol 3-phosphate. ATP + 1-Acylglycerol <=> ADP + 1-Acyl-sn-glycerol 3-phosphate (R02757, EC 2.7.1.94). Catalysed by acylglycerol kinase: 121410480, 121410574.
1-Acylglycerol <=> 1,2-Diacyl-sn-glycerol. Acyl-CoA + 1-Acylglycerol <=> CoA + 1,2-Diacyl-sn-glycerol (R03755, EC 2.3.1.22). Catalysed by 2-acylglycerol O-acyltransferase 2: 121429443, 121429491, 121430284.
1-Acylglycerol <=> 1,2-Diacyl-sn-glycerol. 2,3-Dehydroacyl-CoA + 1-Acylglycerol <=> CoA + 1,2-Diacyl-sn-glycerol (R03756, EC 2.3.1.22). Catalysed by 2-acylglycerol O-acyltransferase 2: 121429443, 121429491, 121430284.
Globotriaosylceramide <=> Globoside. H2O + Globoside <=> N-Acetyl-D-galactosamine + Globotriaosylceramide (R05963, EC 3.2.1.52). Catalysed by hexosaminidase: 121415992.
Globoside <=> Galactosylgloboside. UDP-D-galactose + Globoside <=> UDP + Galactosylgloboside (R05964, EC 2.4.1.-). Catalysed by beta-1,3-galactosyltransferase 5: 121406091, 121406099, 121412066, 121418149, 121423941, 121425972, 121425986, 121426676, 121426778, 121426782.
Galactosylgloboside <=> Monosialylgalactosylgloboside. CMP-N-acetylneuraminate + Galactosylgloboside <=> CMP + Monosialylgalactosylgloboside (R05967, EC 2.4.3.2). Catalysed by beta-galactoside alpha-2,3-sialyltransferase (sialyltransferase 4B): 121407638, 121407838.
GM1 <=> GD1a. CMP-N-acetylneuraminate + GM1 <=> CMP + GD1a (R05942, EC 2.4.3.2). Catalysed by beta-galactoside alpha-2,3-sialyltransferase (sialyltransferase 4B): 121407638, 121407838.
GM2 <=> GM1. GM1 + H2O <=> GM2 + D-Galactose (R06010, EC 3.2.1.23). Catalysed by beta-galactosidase: 121426225.
GM3 <=> GM2. GM2 + H2O <=> GM3 + N-Acetyl-D-galactosamine (R06004, EC 3.2.1.52). Catalysed by hexosaminidase: 121415992.
GD1b <=> GT1b. CMP-N-acetylneuraminate + GD1b <=> CMP + GT1b (R05949, EC 2.4.3.2). Catalysed by beta-galactoside alpha-2,3-sialyltransferase (sialyltransferase 4B): 121407638, 121407838.
Phosphatidylethanolamine <=> Phosphatidate. Phosphatidylethanolamine + H2O <=> Ethanolamine + Phosphatidate (R02051, EC 3.1.4.4). Catalysed by phospholipase D1/2: 121405830; phospholipase D3/4: pld3.
Phosphatidylethanolamine <=> Phosphatidylserine. Phosphatidylethanolamine + L-Serine <=> Phosphatidylserine + Ethanolamine (R07376, EC 2.7.8.29). Catalysed by phosphatidylserine synthase 2: ptdss2 (121421116).
CDP-diacylglycerol <=> Phosphatidylglycerophosphate. CDP-diacylglycerol + sn-Glycerol 3-phosphate <=> CMP + Phosphatidylglycerophosphate (R01801, EC 2.7.8.5). Catalysed by CDP-diacylglycerol---glycerol-3-phosphate 3-phosphatidyltransferase: pgs1 (121422217).
CDP-diacylglycerol + Phosphatidylglycerol <=> Cardiolipin. Phosphatidylglycerol + CDP-diacylglycerol <=> Cardiolipin + CMP (R02030, EC 2.7.8.41). Catalysed by cardiolipin synthase (CMP-forming): crls1 (121418573).
D-Glucose 6-phosphate <=> D-Glucose. ATP + D-Glucose <=> ADP + D-Glucose 6-phosphate (R00299, EC 2.7.1.1). Catalysed by hexokinase: 121424935, 121425403.
D-Glucose 6-phosphate <=> D-Glucose. D-Glucose 6-phosphate + H2O <=> D-Glucose + Orthophosphate (R00303, EC 3.1.3.9). Catalysed by glucose-6-phosphatase: 121410933.
D-Glucose 6-phosphate <=> D-Fructose 6-phosphate (R00771, EC 5.3.1.9). Catalysed by glucose-6-phosphate isomerase: 121407598, 121407799.
D-Glucose 6-phosphate <=> 1D-myo-Inositol 3-phosphate (R07324, EC 5.5.1.4). Catalysed by myo-inositol-1-phosphate synthase: isyna1 (121416919).
D-Ornithine <=> 5-Amino-2-oxopentanoic acid. D-Ornithine + H2O + Oxygen <=> 5-Amino-2-oxopentanoic acid + Ammonia + Hydrogen peroxide (R02457, EC 1.4.3.3). Catalysed by D-amino-acid oxidase: 121407163, 121407246, 121410012.
Lactosylceramide <=> Glucosylceramide. Lactosylceramide + H2O <=> Glucosylceramide + D-Galactose (R03355, EC 3.2.1.23). Catalysed by beta-galactosidase: 121426225.
Asialo-GM1 <=> GM1b. CMP-N-acetylneuraminate + Asialo-GM1 <=> CMP + GM1b (R05957, EC 2.4.3.2). Catalysed by beta-galactoside alpha-2,3-sialyltransferase (sialyltransferase 4B): 121407638, 121407838.
Lactosylceramide <=> Lactosylceramide sulfate. 3'-Phosphoadenylyl sulfate + Lactosylceramide <=> Adenosine 3',5'-bisphosphate + Lactosylceramide sulfate (R12960, EC 2.8.2.11). Catalysed by galactosylceramide sulfotransferase: 121405681, 121405813, 121405831, 121405941, 121406161, 121409158, 121409277, 121412040, 121412881, 121413532, 121413592, 121416578, 121416584, 121416587, 121416834, 121416835, 121416836, 121417007, 121417353, 121417689, 121417707, 121419524, 121419724, 121420428, 121420456, 121420486, 121420869, 121427774, 121429662, 121430080, 121430187, 121430193, 121430196, 121430343, 121430383, 121431073.
Lactosylceramide sulfate <=> Gangliotriaosylceramide-II3 sulfate. Gangliotriaosylceramide-II3 sulfate + H2O <=> Lactosylceramide sulfate + N-Acetyl-D-galactosamine (R12963, EC 3.2.1.52). Catalysed by hexosaminidase: 121415992.
Lactosylceramide <=> Lactosylceramide sulfate. Lactosylceramide sulfate + H2O <=> Lactosylceramide + Sulfate (R12961, EC 3.1.6.8). Catalysed by arylsulfatase A: 121407699, 121407700, 121407900, 121407901, 121408847.
Glutathione <=> Cys-Gly. Glutathione + H2O <=> Cys-Gly + L-Glutamate (R00494, EC 3.4.19.13). Catalysed by gamma-glutamyltranspeptidase / glutathione hydrolase: 121418040, 121419339, 121422900; gamma-glutamyltranspeptidase / glutathione hydrolase / leukotriene-C4 hydrolase: 121406004, 121408454, 121408517, 121408518, 121408639, 121409529, 121409530, 121415651.
Cys-Gly <=> Glycine + L-Cysteine. Cys-Gly + H2O <=> L-Cysteine + Glycine (R00899, EC 3.4.11.1, 3.4.11.2). Catalysed by leucyl aminopeptidase: 121425138; aminopeptidase N: 121411282, 121411286, 121411287, 121412487, 121413549, 121413610, 121413754, 121414118, 121425522, 121427947; cytosol aminopeptidase: 121425013.
Glutathione <=> (5-L-Glutamyl)-L-amino acid. Glutathione + L-Amino acid <=> Cys-Gly + (5-L-Glutamyl)-L-amino acid (R01262, EC 2.3.2.2). Catalysed by gamma-glutamyltranspeptidase / glutathione hydrolase: 121418040, 121419339, 121422900; gamma-glutamyltranspeptidase / glutathione hydrolase / leukotriene-C4 hydrolase: 121406004, 121408454, 121408517, 121408518, 121408639, 121409529, 121409530, 121415651.
(5-L-Glutamyl)-L-amino acid <=> 5-Oxoproline. (5-L-Glutamyl)-L-amino acid <=> 5-Oxoproline + L-Amino acid (R03749, EC 4.3.2.9). Catalysed by gamma-glutamylcyclotransferase: 121407523, 121407524, 121407727, 121409403, 121409421.
Glutathione <=> R-S-Glutathione. RX + Glutathione <=> Halide + R-S-Glutathione (R03522, EC 2.5.1.18). Catalysed by glutathione S-transferase: 121406876, 121407004, 121408314, 121408423, 121408450, 121408451, 121408486, 121408514, 121408810, 121409490, 121409547, 121409548, 121409612, 121409613, 121410259, 121412629, 121412698, 121413361, 121413363, 121413373, 121413375, 121413496, 121413523, 121413557, 121413584, 121414398, 121414474, 121418743, 121420289, 121420301, 121423879, 121427553, 121427758, 121428679, 121428903, 121429306, 121432043; prostaglandin-H2 D-isomerase / glutathione transferase: 121405592, 121414725, 121422237, 121422557, 121424592, 121431554, 121431701, 121431702, 121431703, 121431839, 121431844, 121431873, 121431874, 121431887, 121431899, 121431932, 121432002, 121432056, 121432110, 121432126, 121432256, 121432266.
R-S-Glutathione <=> R-S-Cysteinylglycine. R-S-Glutathione + H2O <=> R-S-Cysteinylglycine + L-Glutamate (R03916, EC 2.3.2.2). Catalysed by gamma-glutamyltranspeptidase / glutathione hydrolase: 121418040, 121419339, 121422900; gamma-glutamyltranspeptidase / glutathione hydrolase / leukotriene-C4 hydrolase: 121406004, 121408454, 121408517, 121408518, 121408639, 121409529, 121409530, 121415651.
R-S-Cysteinylglycine <=> S-Substituted L-cysteine. R-S-Cysteinylglycine + H2O <=> S-Substituted L-cysteine + Glycine (R04951, EC 3.4.11.1, 3.4.11.2). Catalysed by leucyl aminopeptidase: 121425138; aminopeptidase N: 121411282, 121411286, 121411287, 121412487, 121413549, 121413610, 121413754, 121414118, 121425522, 121427947; cytosol aminopeptidase: 121425013.
Glutathione disulfide <=> Glutathione. 2 Glutathione + NADP+ <=> Glutathione disulfide + NADPH + H+ (R00115, EC 1.8.1.7). Catalysed by glutathione reductase (NADPH): 121429512, 121429747.
Glutathione <=> 5-Oxoproline + Cys-Gly. Glutathione <=> Cys-Gly + 5-Oxoproline (R11861, EC 4.3.2.7). Catalysed by glutathione-specific gamma-glutamylcyclotransferase: 121417959, 121418780.
Glutathione disulfide <=> Glutathione. Hydrogen peroxide + 2 Glutathione <=> Glutathione disulfide + 2 H2O (R00274, EC 1.11.1.9). Catalysed by glutathione peroxidase: 121419219, 121423461, 121424598, 121431568.
Glutathione disulfide <=> Glutathione. Insulin + 2 Glutathione <=> Reduced insulin + Glutathione disulfide (R02824, EC 1.8.4.2). Catalysed by protein-disulfide reductase (glutathione): 121423771.
Glutathione disulfide <=> Glutathione. Protein dithiol + Glutathione disulfide <=> Protein disulfide + 2 Glutathione (R03915, EC 1.8.4.2). Catalysed by protein-disulfide reductase (glutathione): 121423771.
Glutathione disulfide <=> Glutathione. 2 Glutathione + ROOH <=> Glutathione disulfide + H2O + ROH (R12578, EC 1.11.1.27). Catalysed by peroxiredoxin 6: prdx6.
Lc4Cer <=> 3'-isoLM1. CMP-N-acetylneuraminate + Lc4Cer <=> CMP + 3'-isoLM1 (R06153, EC 2.4.3.6). Catalysed by N-acetyllactosaminide alpha-2,3-sialyltransferase (sialyltransferase 6): 121407094, 121407318, 121407378.
3'-isoLM1 <=> Fuc-3'-isoLM1. GDP-L-fucose + 3'-isoLM1 <=> GDP + Fuc-3'-isoLM1 (R06165, EC 2.4.1.65). Catalysed by galactoside 3(4)-fucosyltransferase 3: 121416092, 121416093, 121416201, 121416202, 121431244.
IV2Fuc-Lc4Cer <=> IV2Fuc,III4Fuc-Lc4Cer. GDP-L-fucose + IV2Fuc-Lc4Cer <=> GDP + IV2Fuc,III4Fuc-Lc4Cer (R06163, EC 2.4.1.65). Catalysed by galactoside 3(4)-fucosyltransferase 3: 121416092, 121416093, 121416201, 121416202, 121431244.
Type IB glycolipid <=> BLeb glycolipid. GDP-L-fucose + Type IB glycolipid <=> GDP + BLeb glycolipid (R06164, EC 2.4.1.65). Catalysed by galactoside 3(4)-fucosyltransferase 3: 121416092, 121416093, 121416201, 121416202, 121431244.
nLc6Cer <=> (Gal)3 (Glc)1 (GlcNAc)3 (Cer)1. UDP-N-acetyl-D-glucosamine + nLc6Cer <=> UDP + G00077 (R06189, EC 2.4.1.150). Catalysed by N-acetyllactosaminide beta-1,6-N-acetylglucosaminyltransferase: 121422393, 121422660, 121422746, 121423240, 121427688.
Type II B antigen <=> III3,IV2Fuca,IV3Gala-nLc4-Cer. Type II B antigen + GDP-L-fucose <=> III3,IV2Fuca,IV3Gala-nLc4-Cer + GDP (R13174, EC 2.4.1.65). Catalysed by galactoside 3(4)-fucosyltransferase 3: 121416092, 121416093, 121416201, 121416202, 121431244.
IV2Fuc-nLc4Cer <=> III3,IV2Fuc-nLc4Cer. GDP-L-fucose + IV2Fuc-nLc4Cer <=> GDP + III3,IV2Fuc-nLc4Cer (R06095, EC 2.4.1.65). Catalysed by galactoside 3(4)-fucosyltransferase 3: 121416092, 121416093, 121416201, 121416202, 121431244.
Paragloboside <=> III3Fuc-nLc4Cer. GDP-L-fucose + Paragloboside <=> GDP + III3Fuc-nLc4Cer (R06025, EC 2.4.1.65). Catalysed by galactoside 3(4)-fucosyltransferase 3: 121416092, 121416093, 121416201, 121416202, 121431244.
Dolichyl diphosphate <=> Dolichyl phosphate. Dolichyl diphosphate + H2O <=> Dolichyl phosphate + Orthophosphate (R01004, EC 3.6.1.43). Catalysed by dolichyldiphosphatase: dolpp1 (121428514).
Peptide <=> L-Proline. Peptide + H2O <=> L-Proline + Peptide (R00135, EC 3.4.11.5). Catalysed by cytosol aminopeptidase: 121425013.
Pyridoxal <=> Pyridoxal phosphate. Pyridoxal phosphate + H2O <=> Pyridoxal + Orthophosphate (R00173, EC 3.1.3.74). Catalysed by pyridoxal phosphate phosphatase PHOSPHO2: 121426255.
P1,P3-Bis(5'-adenosyl) triphosphate <=> ADP. P1,P3-Bis(5'-adenosyl) triphosphate + H2O <=> ADP + AMP (R00187, EC 3.6.1.29). Catalysed by bis(5'-adenosyl)-triphosphatase: fhit (121410584); ectonucleotide pyrophosphatase/phosphodiesterase family member 4: 121413938.
4-Hydroxy-2-oxoglutarate <=> Glyoxylate. 4-Hydroxy-2-oxoglutarate <=> Pyruvate + Glyoxylate (R00470, EC 4.1.3.16). Catalysed by 4-hydroxy-2-oxoglutarate aldolase: hoga1.
L-Asparagine <=> L-Aspartate. L-Asparagine + H2O <=> L-Aspartate + Ammonia (R00485, EC 3.5.1.1). Catalysed by L-asparaginase / beta-aspartyl-peptidase: 121417984, 121418052.
L-Asparagine <=> L-Aspartate. ATP + L-Aspartate + L-Glutamine + H2O <=> AMP + Diphosphate + L-Asparagine + L-Glutamate (R00578, EC 6.3.5.4). Catalysed by asparagine synthase (glutamine-hydrolysing): 121426071, 121426791, 121426902.
IDP <=> IMP. IDP + H2O <=> IMP + Orthophosphate (R00961, EC 3.6.1.6). Catalysed by ectonucleoside triphosphate diphosphohydrolase 5/6: 121419277; soluble calcium-activated nucleotidase 1: cant1.
ITP <=> IMP. ITP + H2O <=> IMP + Diphosphate (R00720, EC 3.6.1.66). Catalysed by XTP/dITP diphosphohydrolase: itpa.
ITP <=> IDP. ATP + IDP <=> ADP + ITP (R00722, EC 2.7.4.6). Catalysed by nucleoside-diphosphate kinase: 121411428, 121421938, 121421963, 121429683, 121429761, nme6; adenylate/nucleoside-diphosphate kinase: 121413509, 121413571.
Ethanol <=> Acetaldehyde. Ethanol + NAD+ <=> Acetaldehyde + NADH + H+ (R00754, EC 1.1.1.1). Catalysed by S-(hydroxymethyl)glutathione dehydrogenase / alcohol dehydrogenase: adh5.
D-Sorbitol <=> D-Fructose. D-Sorbitol + NAD+ <=> D-Fructose + NADH + H+ (R00875, EC 1.1.1.14). Catalysed by L-iditol 2-dehydrogenase: 121414237, 121416258, 121416289.
P1,P4-Bis(5'-uridyl) tetraphosphate <=> UTP. P1,P4-Bis(5'-uridyl) tetraphosphate + H2O <=> UTP + UMP (R00969, EC 3.6.1.17). Catalysed by bis(5'-nucleosidyl)-tetraphosphatase: 121416051, 121416150.
Dolichyl phosphate D-mannose <=> GDP-mannose + Dolichyl phosphate. GDP-mannose + Dolichyl phosphate <=> GDP + Dolichyl phosphate D-mannose (R01009, EC 2.4.1.83). Catalysed by dolichol-phosphate mannosyltransferase: dpm1 (121408048); dolichol-phosphate mannosyltransferase subunit 3: 121410227.
D-Ribose <=> D-Ribose 5-phosphate. ATP + D-Ribose <=> ADP + D-Ribose 5-phosphate (R01051, EC 2.7.1.15). Catalysed by ribokinase: rbks (121418451).
ADP-ribose <=> D-Ribose 5-phosphate. ADP-ribose + H2O <=> AMP + D-Ribose 5-phosphate (R01054, EC 3.6.1.13, 3.6.1.53). Catalysed by manganese-dependent ADP-ribose/CDP-alcohol diphosphatase: 121422781; ADP-ribose diphosphatase / 8-oxo-dGDP phosphatase / ADP-D-ribose pyrophosphorylase: 121411927, 121412156, 121412157; ADP-ribose diphosphatase: 121408702, 121423539.
Histamine <=> L-Histidine. L-Histidine <=> Histamine + CO2 (R01167, EC 4.1.1.22). Catalysed by histidine decarboxylase: hdc (121410334).
P1,P4-Bis(5'-guanosyl) tetraphosphate <=> GTP. P1,P4-Bis(5'-guanosyl) tetraphosphate + H2O <=> GTP + GMP (R01232, EC 3.6.1.17). Catalysed by bis(5'-nucleosidyl)-tetraphosphatase: 121416051, 121416150.
2-Oxosuccinamate <=> Oxaloacetate. 2-Oxosuccinamate + H2O <=> Oxaloacetate + Ammonia (R00348, EC 3.5.1.3). Catalysed by omega-amidase: nit2.
Acyl-[acyl-carrier protein] <=> trans-2,3-Dehydroacyl-[acyl-carrier protein]. Acyl-[acyl-carrier protein] + NADP+ <=> trans-2,3-Dehydroacyl-[acyl-carrier protein] + NADPH + H+ (R01404, EC 1.3.1.-). Catalysed by fatty acid synthase, animal type: 121422288; mitochondrial enoyl-[acyl-carrier protein] reductase / trans-2-enoyl-CoA reductase: 121431338.
D-Xylose <=> D-Xylonolactone. D-Xylose + NADP+ <=> D-Xylonolactone + NADPH + H+ (R01430, EC 1.1.1.179). Catalysed by dihydrodiol dehydrogenase / D-xylose 1-dehydrogenase (NADP): 121405685, 121405940, 121405981, 121406139, 121406180, 121424308.
D-Xylose <=> Xylitol. Xylitol + NADP+ <=> D-Xylose + NADPH + H+ (R01431, EC 1.1.1.21). Catalysed by aldehyde reductase: 121422977, 121425282, 121431945, 121432121.

Name of this pathway: Metabolic pathways - Lytechinus variegatus (green sea urchin)
KEGG pathway lvg01100
